Metabolic pathways - Acinetobacter equi (part 1 of 7)
KEGG pathway aei01100
Organism: Acinetobacter equi (Prokaryotes > Bacteria > other Gammaproteobacteria > Acinetobacter)
The steps and any description are KEGG's general ones. This genome's genes are matched to them by orthology.
Only part of this genome's gene assignments is listed here.
Class: Pathway map

Fatty acid biosynthesis, elongation (module M00083, complete in this genome):
1. Acetyl-[acyl-carrier protein] + Malonyl-[acyl-carrier protein] <=> Acetoacetyl-[acp]. Acetyl-[acyl-carrier protein] + Malonyl-[acyl-carrier protein] <=> Acetoacetyl-[acp] + CO2 + Acyl-carrier protein (R04355, EC 2.3.1.179, 2.3.1.41). Catalysed by 3-oxoacyl-[acyl-carrier-protein] synthase I: AOY20_06370, AOY20_06915; 3-oxoacyl-[acyl-carrier-protein] synthase II: AOY20_06385.
2. Acetoacetyl-[acp] <=> (3R)-3-Hydroxybutanoyl-[acyl-carrier protein]. (3R)-3-Hydroxybutanoyl-[acyl-carrier protein] + NADP+ <=> Acetoacetyl-[acp] + NADPH + H+ (R04533, EC 1.1.1.100). Catalysed by 3-oxoacyl-[acyl-carrier protein] reductase: fabG (AOY20_06380), AOY20_07665, AOY20_08245, AOY20_09650, fabG (AOY20_10470), AOY20_13295.
3. (3R)-3-Hydroxybutanoyl-[acyl-carrier protein] <=> But-2-enoyl-[acyl-carrier protein]. (3R)-3-Hydroxybutanoyl-[acyl-carrier protein] <=> But-2-enoyl-[acyl-carrier protein] + H2O (R04428, EC 4.2.1.59). Catalysed by 3-hydroxyacyl-[acyl-carrier-protein] dehydratase: AOY20_12160.
4. But-2-enoyl-[acyl-carrier protein] <=> Butyryl-[acp]. Butyryl-[acp] + NAD+ <=> But-2-enoyl-[acyl-carrier protein] + NADH + H+ (R04429, EC 1.3.1.9). Catalysed by enoyl-[acyl-carrier protein] reductase I: AOY20_01610. Alternatively: Butyryl-[acp] + NADP+ <=> But-2-enoyl-[acyl-carrier protein] + NADPH + H+ (R04430, EC 1.3.1.10). Catalysed by enoyl-[acyl-carrier protein] reductase I: AOY20_01610.
5. Butyryl-[acp] + Malonyl-[acyl-carrier protein] <=> 3-Oxohexanoyl-[acp]. Butyryl-[acp] + Malonyl-[acyl-carrier protein] <=> 3-Oxohexanoyl-[acp] + CO2 + Acyl-carrier protein (R04952, EC 2.3.1.179, 2.3.1.41). Catalysed by 3-oxoacyl-[acyl-carrier-protein] synthase I: AOY20_06370, AOY20_06915; 3-oxoacyl-[acyl-carrier-protein] synthase II: AOY20_06385.
6. 3-Oxohexanoyl-[acp] <=> (3R)-3-Hydroxyhexanoyl-[acyl-carrier protein]. (3R)-3-Hydroxyhexanoyl-[acyl-carrier protein] + NADP+ <=> 3-Oxohexanoyl-[acp] + NADPH + H+ (R04953, EC 1.1.1.100). Catalysed by 3-oxoacyl-[acyl-carrier protein] reductase: fabG, AOY20_07665, AOY20_08245, AOY20_09650, AOY20_13295.
7. (3R)-3-Hydroxyhexanoyl-[acyl-carrier protein] <=> trans-Hex-2-enoyl-[acp]. (3R)-3-Hydroxyhexanoyl-[acyl-carrier protein] <=> trans-Hex-2-enoyl-[acp] + H2O (R04954, EC 4.2.1.59). Catalysed by 3-hydroxyacyl-[acyl-carrier-protein] dehydratase: AOY20_12160.
8. trans-Hex-2-enoyl-[acp] <=> Hexanoyl-[acp]. Hexanoyl-[acp] + NAD+ <=> trans-Hex-2-enoyl-[acp] + NADH + H+ (R04955, EC 1.3.1.9). Catalysed by enoyl-[acyl-carrier protein] reductase I: AOY20_01610. Alternatively: Hexanoyl-[acp] + NADP+ <=> trans-Hex-2-enoyl-[acp] + NADPH + H+ (R04956, EC 1.3.1.10). Catalysed by enoyl-[acyl-carrier protein] reductase I: AOY20_01610.
9. Hexanoyl-[acp] + Malonyl-[acyl-carrier protein] <=> 3-Oxooctanoyl-[acp]. Hexanoyl-[acp] + Malonyl-[acyl-carrier protein] <=> 3-Oxooctanoyl-[acp] + CO2 + Acyl-carrier protein (R04957, EC 2.3.1.179, 2.3.1.41). Catalysed by 3-oxoacyl-[acyl-carrier-protein] synthase I: AOY20_06370, AOY20_06915; 3-oxoacyl-[acyl-carrier-protein] synthase II: AOY20_06385.
10. 3-Oxooctanoyl-[acp] <=> (3R)-3-Hydroxyoctanoyl-[acyl-carrier protein]. (3R)-3-Hydroxyoctanoyl-[acyl-carrier protein] + NADP+ <=> 3-Oxooctanoyl-[acp] + NADPH + H+ (R04536, EC 1.1.1.100). Catalysed by 3-oxoacyl-[acyl-carrier protein] reductase: fabG, AOY20_07665, AOY20_08245, AOY20_09650, AOY20_13295.
11. (3R)-3-Hydroxyoctanoyl-[acyl-carrier protein] <=> trans-Oct-2-enoyl-[acp]. (3R)-3-Hydroxyoctanoyl-[acyl-carrier protein] <=> trans-Oct-2-enoyl-[acp] + H2O (R04537, EC 4.2.1.59). Catalysed by 3-hydroxyacyl-[acyl-carrier-protein] dehydratase: AOY20_12160.
12. trans-Oct-2-enoyl-[acp] <=> Octanoyl-[acp]. Octanoyl-[acp] + NAD+ <=> trans-Oct-2-enoyl-[acp] + NADH + H+ (R04958, EC 1.3.1.9). Catalysed by enoyl-[acyl-carrier protein] reductase I: AOY20_01610. Alternatively: Octanoyl-[acp] + NADP+ <=> trans-Oct-2-enoyl-[acp] + NADPH + H+ (R04959, EC 1.3.1.10). Catalysed by enoyl-[acyl-carrier protein] reductase I: AOY20_01610.
13. Octanoyl-[acp] + Malonyl-[acyl-carrier protein] <=> 3-Oxodecanoyl-[acp]. Octanoyl-[acp] + Malonyl-[acyl-carrier protein] <=> 3-Oxodecanoyl-[acp] + CO2 + Acyl-carrier protein (R04960, EC 2.3.1.179, 2.3.1.41). Catalysed by 3-oxoacyl-[acyl-carrier-protein] synthase I: AOY20_06370, AOY20_06915; 3-oxoacyl-[acyl-carrier-protein] synthase II: AOY20_06385.
14. 3-Oxodecanoyl-[acp] <=> (3R)-3-Hydroxydecanoyl-[acyl-carrier protein]. (3R)-3-Hydroxydecanoyl-[acyl-carrier protein] + NADP+ <=> 3-Oxodecanoyl-[acp] + NADPH (R04534, EC 1.1.1.100). Catalysed by 3-oxoacyl-[acyl-carrier protein] reductase: fabG, AOY20_07665, AOY20_08245, AOY20_09650, AOY20_13295.
15. (3R)-3-Hydroxydecanoyl-[acyl-carrier protein] <=> trans-Dec-2-enoyl-[acp]. (3R)-3-Hydroxydecanoyl-[acyl-carrier protein] <=> trans-Dec-2-enoyl-[acp] + H2O (R04535, EC 4.2.1.59). Catalysed by 3-hydroxyacyl-[acyl-carrier-protein] dehydratase: AOY20_12160.
16. trans-Dec-2-enoyl-[acp] <=> Decanoyl-[acp]. Decanoyl-[acp] + NAD+ <=> trans-Dec-2-enoyl-[acp] + NADH + H+ (R04961, EC 1.3.1.9). Catalysed by enoyl-[acyl-carrier protein] reductase I: AOY20_01610. Alternatively: Decanoyl-[acp] + NADP+ <=> trans-Dec-2-enoyl-[acp] + NADPH + H+ (R04962, EC 1.3.1.10). Catalysed by enoyl-[acyl-carrier protein] reductase I: AOY20_01610.
17. Decanoyl-[acp] + Malonyl-[acyl-carrier protein] <=> 3-Oxododecanoyl-[acp]. Decanoyl-[acp] + Malonyl-[acyl-carrier protein] <=> 3-Oxododecanoyl-[acp] + CO2 + Acyl-carrier protein (R04963, EC 2.3.1.179, 2.3.1.41). Catalysed by 3-oxoacyl-[acyl-carrier-protein] synthase I: AOY20_06370, AOY20_06915; 3-oxoacyl-[acyl-carrier-protein] synthase II: AOY20_06385.
18. 3-Oxododecanoyl-[acp] <=> (3R)-3-Hydroxydodecanoyl-[acyl-carrier protein]. (3R)-3-Hydroxydodecanoyl-[acyl-carrier protein] + NADP+ <=> 3-Oxododecanoyl-[acp] + NADPH + H+ (R04964, EC 1.1.1.100). Catalysed by 3-oxoacyl-[acyl-carrier protein] reductase: fabG, AOY20_07665, AOY20_08245, AOY20_09650, AOY20_13295.
19. (3R)-3-Hydroxydodecanoyl-[acyl-carrier protein] <=> trans-Dodec-2-enoyl-[acp]. (3R)-3-Hydroxydodecanoyl-[acyl-carrier protein] <=> trans-Dodec-2-enoyl-[acp] + H2O (R04965, EC 4.2.1.59). Catalysed by 3-hydroxyacyl-[acyl-carrier-protein] dehydratase: AOY20_12160.
20. trans-Dodec-2-enoyl-[acp] <=> Dodecanoyl-[acyl-carrier protein]. Dodecanoyl-[acyl-carrier protein] + NAD+ <=> trans-Dodec-2-enoyl-[acp] + NADH + H+ (R04724, EC 1.3.1.9). Catalysed by enoyl-[acyl-carrier protein] reductase I: AOY20_01610. Alternatively: Dodecanoyl-[acyl-carrier protein] + NADP+ <=> trans-Dodec-2-enoyl-[acp] + NADPH + H+ (R04725, EC 1.3.1.10). Catalysed by enoyl-[acyl-carrier protein] reductase I: AOY20_01610.
21. Dodecanoyl-[acyl-carrier protein] + Malonyl-[acyl-carrier protein] <=> 3-Oxotetradecanoyl-[acp]. Dodecanoyl-[acyl-carrier protein] + Malonyl-[acyl-carrier protein] <=> 3-Oxotetradecanoyl-[acp] + CO2 + Acyl-carrier protein (R04726, EC 2.3.1.179, 2.3.1.41). Catalysed by 3-oxoacyl-[acyl-carrier-protein] synthase I: AOY20_06370, AOY20_06915; 3-oxoacyl-[acyl-carrier-protein] synthase II: AOY20_06385.
22. 3-Oxotetradecanoyl-[acp] <=> (3R)-3-Hydroxytetradecanoyl-[acyl-carrier protein]. (3R)-3-Hydroxytetradecanoyl-[acyl-carrier protein] + NADP+ <=> 3-Oxotetradecanoyl-[acp] + NADPH + H+ (R04566, EC 1.1.1.100). Catalysed by 3-oxoacyl-[acyl-carrier protein] reductase: fabG, AOY20_07665, AOY20_08245, AOY20_09650, AOY20_13295.
23. (3R)-3-Hydroxytetradecanoyl-[acyl-carrier protein] <=> trans-Tetradec-2-enoyl-[acp]. (3R)-3-Hydroxytetradecanoyl-[acyl-carrier protein] <=> trans-Tetradec-2-enoyl-[acp] + H2O (R04568, EC 4.2.1.59). Catalysed by 3-hydroxyacyl-[acyl-carrier-protein] dehydratase: AOY20_12160.
24. trans-Tetradec-2-enoyl-[acp] <=> Tetradecanoyl-[acp]. Tetradecanoyl-[acp] + NAD+ <=> trans-Tetradec-2-enoyl-[acp] + NADH + H+ (R04966, EC 1.3.1.9). Catalysed by enoyl-[acyl-carrier protein] reductase I: AOY20_01610. Alternatively: Tetradecanoyl-[acp] + NADP+ <=> trans-Tetradec-2-enoyl-[acp] + NADPH + H+ (R04967, EC 1.3.1.10). Catalysed by enoyl-[acyl-carrier protein] reductase I: AOY20_01610.
25. Tetradecanoyl-[acp] + Malonyl-[acyl-carrier protein] <=> 3-Oxohexadecanoyl-[acp]. Tetradecanoyl-[acp] + Malonyl-[acyl-carrier protein] <=> 3-Oxohexadecanoyl-[acp] + CO2 + Acyl-carrier protein (R04968, EC 2.3.1.179, 2.3.1.41). Catalysed by 3-oxoacyl-[acyl-carrier-protein] synthase I: AOY20_06370, AOY20_06915; 3-oxoacyl-[acyl-carrier-protein] synthase II: AOY20_06385.
26. 3-Oxohexadecanoyl-[acp] <=> (3R)-3-Hydroxypalmitoyl-[acyl-carrier protein]. (3R)-3-Hydroxypalmitoyl-[acyl-carrier protein] + NADP+ <=> 3-Oxohexadecanoyl-[acp] + NADPH + H+ (R04543, EC 1.1.1.100). Catalysed by 3-oxoacyl-[acyl-carrier protein] reductase: fabG, AOY20_07665, AOY20_08245, AOY20_09650, AOY20_13295.
27. (3R)-3-Hydroxypalmitoyl-[acyl-carrier protein] <=> trans-Hexadec-2-enoyl-[acp]. (3R)-3-Hydroxypalmitoyl-[acyl-carrier protein] <=> trans-Hexadec-2-enoyl-[acp] + H2O (R04544, EC 4.2.1.59). Catalysed by 3-hydroxyacyl-[acyl-carrier-protein] dehydratase: AOY20_12160.
28. trans-Hexadec-2-enoyl-[acp] <=> Hexadecanoyl-[acp]. Hexadecanoyl-[acp] + NAD+ <=> trans-Hexadec-2-enoyl-[acp] + NADH + H+ (R04969, EC 1.3.1.9). Catalysed by enoyl-[acyl-carrier protein] reductase I: AOY20_01610. Alternatively: Hexadecanoyl-[acp] + NADP+ <=> trans-Hexadec-2-enoyl-[acp] + NADPH + H+ (R04970, EC 1.3.1.10). Catalysed by enoyl-[acyl-carrier protein] reductase I: AOY20_01610.

beta-Oxidation (module M00087, complete in this genome):
1. Palmitoyl-CoA <=> trans-Hexadec-2-enoyl-CoA. Palmitoyl-CoA + FAD <=> trans-Hexadec-2-enoyl-CoA + FADH2 (R01279, EC 1.3.8.7, 1.3.8.8). Catalysed by acyl-CoA dehydrogenase: AOY20_13425; long-chain-acyl-CoA dehydrogenase: AOY20_07240.
2. trans-Hexadec-2-enoyl-CoA <=> (S)-3-Hydroxyhexadecanoyl-CoA. (S)-3-Hydroxyhexadecanoyl-CoA <=> trans-Hexadec-2-enoyl-CoA + H2O (R04738, EC 4.2.1.17). Catalysed by enoyl-CoA hydratase: AOY20_13465; 3-hydroxyacyl-CoA dehydrogenase / enoyl-CoA hydratase / 3-hydroxybutyryl-CoA epimerase / enoyl-CoA isomerase: fadB (AOY20_02660).
3. (S)-3-Hydroxyhexadecanoyl-CoA <=> 3-Oxopalmitoyl-CoA. (S)-3-Hydroxyhexadecanoyl-CoA + NAD+ <=> 3-Oxopalmitoyl-CoA + NADH + H+ (R04737, EC 1.1.1.35). Catalysed by 3-hydroxyacyl-CoA dehydrogenase / enoyl-CoA hydratase / 3-hydroxybutyryl-CoA epimerase / enoyl-CoA isomerase: fadB; 3-hydroxyacyl-CoA dehydrogenase: AOY20_11490, AOY20_12345.
4. 3-Oxopalmitoyl-CoA <=> Tetradecanoyl-CoA + Acetyl-CoA. Tetradecanoyl-CoA + Acetyl-CoA <=> CoA + 3-Oxopalmitoyl-CoA (R03991, EC 2.3.1.16). Catalysed by acetyl-CoA acyltransferase: fadA (AOY20_02665).
5. Tetradecanoyl-CoA <=> trans-Tetradec-2-enoyl-CoA. Tetradecanoyl-CoA + FAD <=> trans-Tetradec-2-enoyl-CoA + FADH2 (R03990, EC 1.3.8.7, 1.3.8.8). Catalysed by acyl-CoA dehydrogenase: AOY20_13425; long-chain-acyl-CoA dehydrogenase: AOY20_07240.
6. trans-Tetradec-2-enoyl-CoA <=> (S)-3-Hydroxytetradecanoyl-CoA. (S)-3-Hydroxytetradecanoyl-CoA <=> trans-Tetradec-2-enoyl-CoA + H2O (R04740, EC 4.2.1.17). Catalysed by enoyl-CoA hydratase: AOY20_13465; 3-hydroxyacyl-CoA dehydrogenase / enoyl-CoA hydratase / 3-hydroxybutyryl-CoA epimerase / enoyl-CoA isomerase: fadB.
7. (S)-3-Hydroxytetradecanoyl-CoA <=> 3-Oxotetradecanoyl-CoA. (S)-3-Hydroxytetradecanoyl-CoA + NAD+ <=> 3-Oxotetradecanoyl-CoA + NADH (R04739, EC 1.1.1.35). Catalysed by 3-hydroxyacyl-CoA dehydrogenase / enoyl-CoA hydratase / 3-hydroxybutyryl-CoA epimerase / enoyl-CoA isomerase: fadB; 3-hydroxyacyl-CoA dehydrogenase: AOY20_11490, AOY20_12345.
8. 3-Oxotetradecanoyl-CoA <=> Lauroyl-CoA + Acetyl-CoA. Lauroyl-CoA + Acetyl-CoA <=> CoA + 3-Oxotetradecanoyl-CoA (R03858, EC 2.3.1.16). Catalysed by acetyl-CoA acyltransferase: fadA.
9. Lauroyl-CoA <=> 2-trans-Dodecenoyl-CoA. Lauroyl-CoA + FAD <=> 2-trans-Dodecenoyl-CoA + FADH2 (R03857, EC 1.3.8.7, 1.3.8.8). Catalysed by acyl-CoA dehydrogenase: AOY20_13425; long-chain-acyl-CoA dehydrogenase: AOY20_07240.
10. 2-trans-Dodecenoyl-CoA <=> (S)-3-Hydroxydodecanoyl-CoA. (S)-3-Hydroxydodecanoyl-CoA <=> 2-trans-Dodecenoyl-CoA + H2O (R04170, EC 4.2.1.17). Catalysed by enoyl-CoA hydratase: AOY20_13465; 3-hydroxyacyl-CoA dehydrogenase / enoyl-CoA hydratase / 3-hydroxybutyryl-CoA epimerase / enoyl-CoA isomerase: fadB.
11. (S)-3-Hydroxydodecanoyl-CoA <=> 3-Oxododecanoyl-CoA. (S)-3-Hydroxydodecanoyl-CoA + NAD+ <=> 3-Oxododecanoyl-CoA + NADH + H+ (R04741, EC 1.1.1.35). Catalysed by 3-hydroxyacyl-CoA dehydrogenase / enoyl-CoA hydratase / 3-hydroxybutyryl-CoA epimerase / enoyl-CoA isomerase: fadB; 3-hydroxyacyl-CoA dehydrogenase: AOY20_11490, AOY20_12345.
12. 3-Oxododecanoyl-CoA <=> Decanoyl-CoA + Acetyl-CoA. Decanoyl-CoA + Acetyl-CoA <=> CoA + 3-Oxododecanoyl-CoA (R04742, EC 2.3.1.16). Catalysed by acetyl-CoA acyltransferase: fadA.
13. Decanoyl-CoA <=> trans-Dec-2-enoyl-CoA. Decanoyl-CoA + FAD <=> trans-Dec-2-enoyl-CoA + FADH2 (R04754, EC 1.3.8.7, 1.3.8.8). Catalysed by acyl-CoA dehydrogenase: AOY20_13425; long-chain-acyl-CoA dehydrogenase: AOY20_07240.
14. trans-Dec-2-enoyl-CoA <=> (S)-Hydroxydecanoyl-CoA. (S)-Hydroxydecanoyl-CoA <=> trans-Dec-2-enoyl-CoA + H2O (R04744, EC 4.2.1.17). Catalysed by enoyl-CoA hydratase: AOY20_13465; 3-hydroxyacyl-CoA dehydrogenase / enoyl-CoA hydratase / 3-hydroxybutyryl-CoA epimerase / enoyl-CoA isomerase: fadB.
15. (S)-Hydroxydecanoyl-CoA <=> 3-Oxodecanoyl-CoA. (S)-Hydroxydecanoyl-CoA + NAD+ <=> 3-Oxodecanoyl-CoA + NADH + H+ (R04743, EC 1.1.1.35). Catalysed by 3-hydroxyacyl-CoA dehydrogenase: AOY20_11490, AOY20_12345.
16. 3-Oxodecanoyl-CoA <=> Octanoyl-CoA + Acetyl-CoA. Octanoyl-CoA + Acetyl-CoA <=> CoA + 3-Oxodecanoyl-CoA (R03778, EC 2.3.1.16). Catalysed by acetyl-CoA acyltransferase: fadA.
17. Octanoyl-CoA <=> trans-Oct-2-enoyl-CoA. Octanoyl-CoA + FAD <=> trans-Oct-2-enoyl-CoA + FADH2 (R03777, EC 1.3.8.7, 1.3.8.8). Catalysed by acyl-CoA dehydrogenase: AOY20_13425; long-chain-acyl-CoA dehydrogenase: AOY20_07240.
18. trans-Oct-2-enoyl-CoA <=> (S)-3-Hydroxyoctanoyl-CoA. (S)-3-Hydroxyoctanoyl-CoA <=> trans-Oct-2-enoyl-CoA + H2O (R04746, EC 4.2.1.17). Catalysed by enoyl-CoA hydratase: AOY20_13465; 3-hydroxyacyl-CoA dehydrogenase / enoyl-CoA hydratase / 3-hydroxybutyryl-CoA epimerase / enoyl-CoA isomerase: fadB.
19. (S)-3-Hydroxyoctanoyl-CoA <=> 3-Oxooctanoyl-CoA. (S)-3-Hydroxyoctanoyl-CoA + NAD+ <=> 3-Oxooctanoyl-CoA + NADH + H+ (R04745, EC 1.1.1.35). Catalysed by 3-hydroxyacyl-CoA dehydrogenase / enoyl-CoA hydratase / 3-hydroxybutyryl-CoA epimerase / enoyl-CoA isomerase: fadB; 3-hydroxyacyl-CoA dehydrogenase: AOY20_11490, AOY20_12345.
20. 3-Oxooctanoyl-CoA <=> Hexanoyl-CoA + Acetyl-CoA. Hexanoyl-CoA + Acetyl-CoA <=> CoA + 3-Oxooctanoyl-CoA (R04747, EC 2.3.1.16). Catalysed by acetyl-CoA acyltransferase: fadA.
21. Hexanoyl-CoA <=> trans-Hex-2-enoyl-CoA. Hexanoyl-CoA + FAD <=> trans-Hex-2-enoyl-CoA + FADH2 (R04751, EC 1.3.8.7, 1.3.8.8). Catalysed by acyl-CoA dehydrogenase: AOY20_13425; long-chain-acyl-CoA dehydrogenase: AOY20_07240.
22. trans-Hex-2-enoyl-CoA <=> (S)-Hydroxyhexanoyl-CoA. (S)-Hydroxyhexanoyl-CoA <=> trans-Hex-2-enoyl-CoA + H2O (R04749, EC 4.2.1.17). Catalysed by enoyl-CoA hydratase: AOY20_13465; 3-hydroxyacyl-CoA dehydrogenase / enoyl-CoA hydratase / 3-hydroxybutyryl-CoA epimerase / enoyl-CoA isomerase: fadB.
23. (S)-Hydroxyhexanoyl-CoA <=> 3-Oxohexanoyl-CoA. (S)-Hydroxyhexanoyl-CoA + NAD+ <=> 3-Oxohexanoyl-CoA + NADH + H+ (R04748, EC 1.1.1.35). Catalysed by 3-hydroxyacyl-CoA dehydrogenase / enoyl-CoA hydratase / 3-hydroxybutyryl-CoA epimerase / enoyl-CoA isomerase: fadB; 3-hydroxyacyl-CoA dehydrogenase: AOY20_11490, AOY20_12345.
24. 3-Oxohexanoyl-CoA <=> Butanoyl-CoA + Acetyl-CoA. Acetyl-CoA + Butanoyl-CoA <=> CoA + 3-Oxohexanoyl-CoA (R01177, EC 2.3.1.16, 2.3.1.9). Catalysed by acetyl-CoA C-acetyltransferase: AOY20_07325, AOY20_10465; acetyl-CoA acyltransferase: fadA.
25. Butanoyl-CoA <=> Crotonoyl-CoA. Butanoyl-CoA + FAD <=> FADH2 + Crotonoyl-CoA (R01175, EC 1.3.8.7). Catalysed by acyl-CoA dehydrogenase: AOY20_13425.
26. Crotonoyl-CoA <=> (S)-3-Hydroxybutanoyl-CoA. (S)-3-Hydroxybutanoyl-CoA <=> Crotonoyl-CoA + H2O (R03026, EC 4.2.1.17). Catalysed by enoyl-CoA hydratase: AOY20_13465; 3-hydroxyacyl-CoA dehydrogenase / enoyl-CoA hydratase / 3-hydroxybutyryl-CoA epimerase / enoyl-CoA isomerase: fadB.
27. (S)-3-Hydroxybutanoyl-CoA <=> Acetoacetyl-CoA. (S)-3-Hydroxybutanoyl-CoA + NAD+ <=> Acetoacetyl-CoA + NADH + H+ (R01975, EC 1.1.1.35). Catalysed by 3-hydroxyacyl-CoA dehydrogenase / enoyl-CoA hydratase / 3-hydroxybutyryl-CoA epimerase / enoyl-CoA isomerase: fadB; 3-hydroxyacyl-CoA dehydrogenase: AOY20_11490, AOY20_12345.
28. Acetoacetyl-CoA <=> Acetyl-CoA. 2 Acetyl-CoA <=> CoA + Acetoacetyl-CoA (R00238, EC 2.3.1.16, 2.3.1.9). Catalysed by acetyl-CoA C-acetyltransferase: AOY20_07325, AOY20_10465; acetyl-CoA acyltransferase: fadA.

Citrate cycle (TCA cycle, Krebs cycle) (module M00009, complete in this genome):
1. Acetyl-CoA + Oxaloacetate <=> Citrate. Citrate + CoA <=> Acetyl-CoA + H2O + Oxaloacetate (R00351, EC 2.3.3.1, 2.3.3.5). Catalysed by citrate synthase: gltA (AOY20_00595); 2-methylcitrate synthase: AOY20_10625.
2. Citrate <=> Isocitrate. Citrate <=> cis-Aconitate + H2O (R01325, EC 4.2.1.3). Catalysed by aconitate hydratase 2 / 2-methylisocitrate dehydratase: AOY20_12810. Then: Isocitrate <=> cis-Aconitate + H2O (R01900, EC 4.2.1.3). Catalysed by aconitate hydratase 2 / 2-methylisocitrate dehydratase: AOY20_12810. Alternatively: Citrate <=> Isocitrate (R01324, EC 4.2.1.3). Catalysed by aconitate hydratase 2 / 2-methylisocitrate dehydratase: AOY20_12810.
3. Isocitrate <=> 2-Oxoglutarate. Isocitrate + NADP+ <=> Oxalosuccinate + NADPH + H+ (R01899, EC 1.1.1.42). Catalysed by isocitrate dehydrogenase: AOY20_13515. Then: Oxalosuccinate <=> 2-Oxoglutarate + CO2 (R00268, EC 1.1.1.42). Catalysed by isocitrate dehydrogenase: AOY20_13515. Alternatively: Isocitrate + NADP+ <=> 2-Oxoglutarate + CO2 + NADPH + H+ (R00267, EC 1.1.1.42). Catalysed by isocitrate dehydrogenase: AOY20_13515.
4. 2-Oxoglutarate + Enzyme N6-(lipoyl)lysine => [Dihydrolipoyllysine-residue succinyltransferase] S-succinyldihydrolipoyllysine. 2-Oxoglutarate + Thiamin diphosphate <=> 3-Carboxy-1-hydroxypropyl-ThPP + CO2 (R00621, EC 1.2.4.2). Catalysed by 2-oxoglutarate dehydrogenase E1 component: AOY20_00570. Then: 3-Carboxy-1-hydroxypropyl-ThPP + Enzyme N6-(lipoyl)lysine <=> [Dihydrolipoyllysine-residue succinyltransferase] S-succinyldihydrolipoyllysine + Thiamin diphosphate (R03316, EC 1.2.4.2). Catalysed by 2-oxoglutarate dehydrogenase E1 component: AOY20_00570. Alternatively: 2-Oxoglutarate + Enzyme N6-(lipoyl)lysine <=> [Dihydrolipoyllysine-residue succinyltransferase] S-succinyldihydrolipoyllysine + CO2 (R01700, EC 1.2.4.2). Catalysed by 2-oxoglutarate dehydrogenase E1 component: AOY20_00570.
5. [Dihydrolipoyllysine-residue succinyltransferase] S-succinyldihydrolipoyllysine => Succinyl-CoA + Enzyme N6-(dihydrolipoyl)lysine. Succinyl-CoA + Enzyme N6-(dihydrolipoyl)lysine <=> CoA + [Dihydrolipoyllysine-residue succinyltransferase] S-succinyldihydrolipoyllysine (R02570, EC 2.3.1.61). Catalysed by 2-oxoglutarate dehydrogenase E2 component (dihydrolipoamide succinyltransferase): AOY20_00565.
6. Enzyme N6-(dihydrolipoyl)lysine <=> Enzyme N6-(lipoyl)lysine. Enzyme N6-(dihydrolipoyl)lysine + NAD+ <=> Enzyme N6-(lipoyl)lysine + NADH + H+ (R07618, EC 1.8.1.4). Catalysed by dihydrolipoyl dehydrogenase: AOY20_00560.
7. Succinyl-CoA <=> Succinate. ATP + Succinate + CoA <=> ADP + Orthophosphate + Succinyl-CoA (R00405, EC 6.2.1.5). Catalysed by succinyl-CoA synthetase alpha subunit: AOY20_00550; succinyl-CoA synthetase beta subunit: sucC (AOY20_00555). Alternatively: Succinyl-CoA + Acetate <=> Acetyl-CoA + Succinate (R10343, EC 2.8.3.18). Catalysed by succinyl-CoA:acetate CoA-transferase: AOY20_05125.
8. Succinate <=> Fumarate. Quinone + Succinate <=> Hydroquinone + Fumarate (R02164, EC 1.3.5.1). Catalysed by succinate dehydrogenase flavoprotein subunit: AOY20_00580; succinate dehydrogenase iron-sulfur subunit: sdhB (AOY20_00575); succinate dehydrogenase cytochrome b subunit: AOY20_00590; succinate dehydrogenase membrane anchor subunit: AOY20_00585.
9. Fumarate <=> (S)-Malate. (S)-Malate <=> Fumarate + H2O (R01082, EC 4.2.1.2). Catalysed by fumarate hydratase, class I: AOY20_01730; fumarate hydratase, class II: AOY20_11730.
10. (S)-Malate <=> Oxaloacetate. (S)-Malate + NAD+ <=> Oxaloacetate + NADH + H+ (R00342, EC 1.1.1.37). Catalysed by malate dehydrogenase: AOY20_06050. Alternatively: (S)-Malate + Quinone <=> Oxaloacetate + Hydroquinone (R00361, EC 1.1.5.4). Catalysed by malate dehydrogenase (quinone): AOY20_10745.

De novo purine biosynthesis, PRPP + glutamine => IMP (module M00048, complete in this genome):
1. 5-Phospho-alpha-D-ribose 1-diphosphate + L-Glutamine <=> 5-Phosphoribosylamine. 5-Phosphoribosylamine + Diphosphate + L-Glutamate <=> L-Glutamine + 5-Phospho-alpha-D-ribose 1-diphosphate + H2O (R01072, EC 2.4.2.14). Catalysed by amidophosphoribosyltransferase: AOY20_12935.
2. 5-Phosphoribosylamine <=> 5'-Phosphoribosylglycinamide. ATP + 5-Phosphoribosylamine + Glycine <=> ADP + Orthophosphate + 5'-Phosphoribosylglycinamide (R04144, EC 6.3.4.13). Catalysed by phosphoribosylamine---glycine ligase: AOY20_09870.
3. 5'-Phosphoribosylglycinamide <=> 5'-Phosphoribosyl-N-formylglycinamide. 10-Formyltetrahydrofolate + 5'-Phosphoribosylglycinamide <=> Tetrahydrofolate + 5'-Phosphoribosyl-N-formylglycinamide (R04325, EC 2.1.2.2). Catalysed by phosphoribosylglycinamide formyltransferase 1: AOY20_13935. Alternatively: Formate + ATP + 5'-Phosphoribosylglycinamide <=> ADP + Orthophosphate + 5'-Phosphoribosyl-N-formylglycinamide (R06974, EC 6.3.1.21). Catalysed by phosphoribosylglycinamide formyltransferase 2: AOY20_12560.
4. 5'-Phosphoribosyl-N-formylglycinamide <=> 2-(Formamido)-N1-(5'-phosphoribosyl)acetamidine. ATP + 5'-Phosphoribosyl-N-formylglycinamide + L-Glutamine + H2O <=> ADP + Orthophosphate + 2-(Formamido)-N1-(5'-phosphoribosyl)acetamidine + L-Glutamate (R04463, EC 6.3.5.3). Catalysed by phosphoribosylformylglycinamidine synthase: AOY20_13820.
5. 2-(Formamido)-N1-(5'-phosphoribosyl)acetamidine <=> Aminoimidazole ribotide. ATP + 2-(Formamido)-N1-(5'-phosphoribosyl)acetamidine <=> ADP + Orthophosphate + Aminoimidazole ribotide (R04208, EC 6.3.3.1). Catalysed by phosphoribosylformylglycinamidine cyclo-ligase: AOY20_13930.
6. Aminoimidazole ribotide <=> 5-Carboxyamino-1-(5-phospho-D-ribosyl)imidazole. ATP + Aminoimidazole ribotide + HCO3- <=> ADP + Orthophosphate + 5-Carboxyamino-1-(5-phospho-D-ribosyl)imidazole (R07404, EC 6.3.4.18). Catalysed by 5-(carboxyamino)imidazole ribonucleotide synthase: AOY20_04070.
7. 5-Carboxyamino-1-(5-phospho-D-ribosyl)imidazole <=> 1-(5-Phospho-D-ribosyl)-5-amino-4-imidazolecarboxylate (R07405, EC 5.4.99.18). Catalysed by 5-(carboxyamino)imidazole ribonucleotide mutase: AOY20_04065.
8. 1-(5-Phospho-D-ribosyl)-5-amino-4-imidazolecarboxylate <=> 1-(5'-Phosphoribosyl)-5-amino-4-(N-succinocarboxamide)-imidazole. ATP + 1-(5-Phospho-D-ribosyl)-5-amino-4-imidazolecarboxylate + L-Aspartate <=> ADP + Orthophosphate + 1-(5'-Phosphoribosyl)-5-amino-4-(N-succinocarboxamide)-imidazole (R04591, EC 6.3.2.6). Catalysed by phosphoribosylaminoimidazole-succinocarboxamide synthase: AOY20_04390.
9. 1-(5'-Phosphoribosyl)-5-amino-4-(N-succinocarboxamide)-imidazole <=> 1-(5'-Phosphoribosyl)-5-amino-4-imidazolecarboxamide. 1-(5'-Phosphoribosyl)-5-amino-4-(N-succinocarboxamide)-imidazole <=> Fumarate + 1-(5'-Phosphoribosyl)-5-amino-4-imidazolecarboxamide (R04559, EC 4.3.2.2). Catalysed by adenylosuccinate lyase: AOY20_08500.
10. 1-(5'-Phosphoribosyl)-5-amino-4-imidazolecarboxamide <=> 1-(5'-Phosphoribosyl)-5-formamido-4-imidazolecarboxamide. 10-Formyltetrahydrofolate + 1-(5'-Phosphoribosyl)-5-amino-4-imidazolecarboxamide <=> Tetrahydrofolate + 1-(5'-Phosphoribosyl)-5-formamido-4-imidazolecarboxamide (R04560, EC 2.1.2.3). Catalysed by phosphoribosylaminoimidazolecarboxamide formyltransferase / IMP cyclohydrolase: purH (AOY20_09875).
11. 1-(5'-Phosphoribosyl)-5-formamido-4-imidazolecarboxamide <=> IMP. IMP + H2O <=> 1-(5'-Phosphoribosyl)-5-formamido-4-imidazolecarboxamide (R01127, EC 3.5.4.10). Catalysed by phosphoribosylaminoimidazolecarboxamide formyltransferase / IMP cyclohydrolase: purH.

Valine/isoleucine biosynthesis, pyruvate => valine / 2-oxobutanoate => isoleucine (module M00019, complete in this genome):
1. Pyruvate <=> (S)-2-Acetolactate. (S)-2-Acetolactate + CO2 <=> 2 Pyruvate (R00226, EC 2.2.1.6). Catalysed by acetolactate synthase I/II/III large subunit: AOY20_01535; acetolactate synthase I/III small subunit: AOY20_01530.
2. (S)-2-Acetolactate <=> 3-Hydroxy-3-methyl-2-oxobutanoic acid (R05071, EC 1.1.1.86). Catalysed by ketol-acid reductoisomerase: AOY20_01525.
3. 3-Hydroxy-3-methyl-2-oxobutanoic acid => (R)-2,3-Dihydroxy-3-methylbutanoate. (R)-2,3-Dihydroxy-3-methylbutanoate + NADP+ <=> 3-Hydroxy-3-methyl-2-oxobutanoic acid + NADPH + H+ (R04440, EC 1.1.1.86). Catalysed by ketol-acid reductoisomerase: AOY20_01525.
- Alternative to steps 2-3: (S)-2-Acetolactate => (R)-2,3-Dihydroxy-3-methylbutanoate. (R)-2,3-Dihydroxy-3-methylbutanoate + NADP+ <=> (S)-2-Acetolactate + NADPH + H+ (R04439, EC 1.1.1.86). Catalysed by ketol-acid reductoisomerase: AOY20_01525.
4. (R)-2,3-Dihydroxy-3-methylbutanoate <=> 3-Methyl-2-oxobutanoic acid. (R)-2,3-Dihydroxy-3-methylbutanoate <=> 3-Methyl-2-oxobutanoic acid + H2O (R04441, EC 4.2.1.9). Catalysed by dihydroxy-acid dehydratase: AOY20_03830.
5. 3-Methyl-2-oxobutanoic acid <=> L-Valine. L-Valine + 2-Oxoglutarate <=> 3-Methyl-2-oxobutanoic acid + L-Glutamate (R01214, EC 2.6.1.42). Catalysed by branched-chain amino acid aminotransferase: AOY20_06445.
6. New starting compound: 2-Oxobutanoate <=> (S)-2-Aceto-2-hydroxybutanoate. Pyruvate + 2-Oxobutanoate <=> (S)-2-Aceto-2-hydroxybutanoate + CO2 (R08648, EC 2.2.1.6). Catalysed by acetolactate synthase I/II/III large subunit: AOY20_01535; acetolactate synthase I/III small subunit: AOY20_01530.
7. (S)-2-Aceto-2-hydroxybutanoate <=> (R)-3-Hydroxy-3-methyl-2-oxopentanoate (R05069, EC 1.1.1.86). Catalysed by ketol-acid reductoisomerase: AOY20_01525.
8. (R)-3-Hydroxy-3-methyl-2-oxopentanoate => (R)-2,3-Dihydroxy-3-methylpentanoate. (R)-2,3-Dihydroxy-3-methylpentanoate + NADP+ <=> (R)-3-Hydroxy-3-methyl-2-oxopentanoate + NADPH + H+ (R05068, EC 1.1.1.86). Catalysed by ketol-acid reductoisomerase: AOY20_01525.
9. (R)-2,3-Dihydroxy-3-methylpentanoate <=> (S)-3-Methyl-2-oxopentanoic acid. (R)-2,3-Dihydroxy-3-methylpentanoate <=> (S)-3-Methyl-2-oxopentanoic acid + H2O (R05070, EC 4.2.1.9). Catalysed by dihydroxy-acid dehydratase: AOY20_03830.
10. (S)-3-Methyl-2-oxopentanoic acid <=> L-Isoleucine. L-Isoleucine + 2-Oxoglutarate <=> (S)-3-Methyl-2-oxopentanoic acid + L-Glutamate (R02199, EC 2.6.1.42). Catalysed by branched-chain amino acid aminotransferase: AOY20_06445.

Lysine biosynthesis, succinyl-DAP pathway, aspartate => lysine (module M00016, complete in this genome):
1. L-Aspartate <=> 4-Phospho-L-aspartate. ATP + L-Aspartate <=> ADP + 4-Phospho-L-aspartate (R00480, EC 2.7.2.4). Catalysed by aspartate kinase: AOY20_13560.
2. 4-Phospho-L-aspartate <=> L-Aspartate 4-semialdehyde. L-Aspartate 4-semialdehyde + Orthophosphate + NADP+ <=> 4-Phospho-L-aspartate + NADPH + H+ (R02291, EC 1.2.1.11). Catalysed by aspartate-semialdehyde dehydrogenase: AOY20_05825.
3. L-Aspartate 4-semialdehyde <=> (2S,4S)-4-Hydroxy-2,3,4,5-tetrahydrodipicolinate. L-Aspartate 4-semialdehyde + Pyruvate <=> (2S,4S)-4-Hydroxy-2,3,4,5-tetrahydrodipicolinate + H2O (R10147, EC 4.3.3.7). Catalysed by 4-hydroxy-tetrahydrodipicolinate synthase: AOY20_04400.
4. (2S,4S)-4-Hydroxy-2,3,4,5-tetrahydrodipicolinate <=> 2,3,4,5-Tetrahydrodipicolinate. 2,3,4,5-Tetrahydrodipicolinate + NAD+ + H2O <=> (2S,4S)-4-Hydroxy-2,3,4,5-tetrahydrodipicolinate + NADH + H+ (R04198, EC 1.17.1.8). Catalysed by 4-hydroxy-tetrahydrodipicolinate reductase: AOY20_03775. Alternatively: 2,3,4,5-Tetrahydrodipicolinate + NADP+ + H2O <=> (2S,4S)-4-Hydroxy-2,3,4,5-tetrahydrodipicolinate + NADPH + H+ (R04199, EC 1.17.1.8). Catalysed by 4-hydroxy-tetrahydrodipicolinate reductase: AOY20_03775.
5. 2,3,4,5-Tetrahydrodipicolinate <=> N-Succinyl-2-L-amino-6-oxoheptanedioate. Succinyl-CoA + 2,3,4,5-Tetrahydrodipicolinate + H2O <=> CoA + N-Succinyl-2-L-amino-6-oxoheptanedioate (R04365, EC 2.3.1.117). Catalysed by 2,3,4,5-tetrahydropyridine-2,6-dicarboxylate N-succinyltransferase: dapD (AOY20_13720).
6. N-Succinyl-2-L-amino-6-oxoheptanedioate <=> N-Succinyl-LL-2,6-diaminoheptanedioate. N-Succinyl-LL-2,6-diaminoheptanedioate + 2-Oxoglutarate <=> N-Succinyl-2-L-amino-6-oxoheptanedioate + L-Glutamate (R04475, EC 2.6.1.17). Catalysed by acetylornithine/N-succinyldiaminopimelate aminotransferase: AOY20_08550; N-succinyldiaminopimelate aminotransferase: AOY20_12570.
7. N-Succinyl-LL-2,6-diaminoheptanedioate <=> LL-2,6-Diaminoheptanedioate. N-Succinyl-LL-2,6-diaminoheptanedioate + H2O <=> Succinate + LL-2,6-Diaminoheptanedioate (R02734, EC 3.5.1.18). Catalysed by succinyl-diaminopimelate desuccinylase: AOY20_07780.
8. LL-2,6-Diaminoheptanedioate <=> meso-2,6-Diaminoheptanedioate (R02735, EC 5.1.1.7). Catalysed by diaminopimelate epimerase: dapF (AOY20_14165).
